A KEGG organism pathway
Organism: Alteromonas sp. 4B03 (Prokaryotes > Bacteria > other Gammaproteobacteria > Alteromonas)
Genes are placed on KEGG's reference pathway by orthology. The organism may not use every step.
Only part of this genome's gene assignments is listed here.

Reactions
2-C-Methyl-D-erythritol 2,4-cyclodiphosphate => 1-Hydroxy-2-methyl-2-butenyl 4-diphosphate. 2-C-Methyl-D-erythritol 2,4-cyclodiphosphate + 2 Reduced ferredoxin <=> 1-Hydroxy-2-methyl-2-butenyl 4-diphosphate + H2O + 2 Oxidized ferredoxin (R08689, EC 1.17.7.1). Catalysed by (E)-4-hydroxy-3-methylbut-2-enyl-diphosphate synthase: ispG (VYL94_13445).
2-C-Methyl-D-erythritol 2,4-cyclodiphosphate => 1-Hydroxy-2-methyl-2-butenyl 4-diphosphate. 1-Hydroxy-2-methyl-2-butenyl 4-diphosphate + H2O + Oxidized flavodoxin <=> 2-C-Methyl-D-erythritol 2,4-cyclodiphosphate + Reduced flavodoxin (R10859, EC 1.17.7.3). Catalysed by (E)-4-hydroxy-3-methylbut-2-enyl-diphosphate synthase: ispG.

Name of this pathway: Terpenoid backbone biosynthesis - Alteromonas sp. 4B03
KEGG pathway alts00900
Class: Metabolism > Metabolism of terpenoids and polyketides
